Inositol phosphate metabolism, Ins(1,3,4,5)P4 => Ins(1,3,4)P3 => myo-inositol in an organism or community that the file does not name
Subsystem of kegg_model (ArnaudBelcour/kegg2bipartitegraph), a genome-scale metabolic model of an organism or community that the file does not name. It holds 4 reactions and 9 genes.

1. D-myo-inositol 1,3,4,5-tetrakisphosphate 5-phosphohydrolase
   1D-myo-Inositol 1,3,4,5-tetrakisphosphate + H2O → 1D-myo-Inositol 1,3,4-trisphosphate + Orthophosphate  (cytosol)
   Genes: K01106 or K24221 or K24222

2. D-myo-inositol 1,3,4-trisphosphate 1-phosphohydrolase
   1D-myo-Inositol 1,3,4-trisphosphate + H2O → D-myo-Inositol 3,4-bisphosphate + Orthophosphate  (cytosol)
   Genes: K01107 or K15422

3. D-myo-inositol-3,4-bisphosphate 4-phosphohydrolase
   D-myo-Inositol 3,4-bisphosphate + H2O → 1D-myo-Inositol 3-phosphate + Orthophosphate  (cytosol)
   Genes: K01109

4. 1D-myo-inositol 3-phosphate phosphohydrolase
   1D-myo-Inositol 3-phosphate + H2O → myo-Inositol + Orthophosphate  (cytosol)
   Genes: K01092 or K10047 or K18649

Genes: K01092, K10047, K18649, K01109, K01107, K15422, K01106, K24221, K24222